Propanoate metabolism in an organism or community that the file does not name
Subsystem of 240612_draft_model (AzizBenA/iABA974_SoF1_GEM), a genome-scale metabolic model of an organism or community that the file does not name. It holds 6 reactions and 7 genes.
The model file names no subsystems; reactions are grouped by the subsystem or pathway that their identifiers have in BiGG, VMH, KEGG or MetaCyc, so a group may be only a fragment of its pathway.

reaction | equation | compartment | EC | gene rule | PMID
Acetyl-CoA synthase (propionate) | ATP + Coenzyme A + Propionate (n-C3:0) -> AMP + Propanoyl-CoA + Diphosphate | cytosol | 6.2.1.17 | AAFOLC_07420 or AAFOLC_16545 or AAFOLC_17955 | -
PACPT_1 | Coenzyme A + Propionyladenylate <-> AMP + Propanoyl-CoA | cytosol | - | AAFOLC_07520 | -
Propionyl-CoA carboxylase | ATP + Bicarbonate + Propanoyl-CoA -> ADP + H+ + (S)-Methylmalonyl-CoA + Phosphate | cytosol | 6.4.1.3 | AAFOLC_07955 or AAFOLC_16805 | -
PPNDH2 | Flavin adenine dinucleotide oxidized + Propanoyl-CoA <-> Flavin adenine dinucleotide reduced + Propenoyl-CoA | cytosol | - | AAFOLC_10245 | -
APAT_1 | ATP + Propionate (n-C3:0) <-> Propionyladenylate + Diphosphate | cytosol | - | AAFOLC_07520 | -
(S)-Methylmalonate semialdehyde:NAD+ oxidoreductase (CoA-propanoylating) | Coenzyme A + (S)-Methylmalonate semialdehyde + Nicotinamide adenine dinucleotide -> CO2 + Nicotinamide adenine dinucleotide - reduced + Propanoyl-CoA | cytosol | 1.2.1.27 | AAFOLC_10245 | -